One subsystem of 180_genome (pavan-kumar-s/community_modelling), a genome-scale metabolic model of an organism or community that the file does not name: 5 reactions and 2 genes.

1. GTP 7,8-8,9-dihydrolase (diphosphate-forming), EC 3.5.4.25
   3 H2O + GTP → PPi + 3 H+ + Formate + 2,5-Diamino-6-(5'-phosphoribosylamino)-4-pyrimidineone  (cytosol)
   Genes: NODE_1_1902333_1901131

2. 2,5-Diamino-6-hydroxy-4-(5-phosphoribosylamino)-pyrimidine 2-aminohydrolase, EC 3.5.4.26
   H2O + H+ + 2,5-Diamino-6-(5'-phosphoribosylamino)-4-pyrimidineone → NH3 + 5-Amino-6--5-phosphoribosylaminouracil  (cytosol)
   Genes: NODE_1_1904085_1903015

3. 5-amino-6-(5-phosphoribitylamino)uracil:NADP+ 1'-oxidoreductase, EC 1.1.1.193
   NADP + 5-Amino-6--5-phosphoribitylaminouracil ⇌ H+ + NADPH + 5-Amino-6--5-phosphoribosylaminouracil  (cytosol)
   Genes: NODE_1_1904085_1903015

4. 2,5-diamino-6-ribitylamino-4(3H)-pyrimidinone 5'-phosphate deaminase, EC 3.5.4.26
   H2O + H+ + 2,5-diamino-6-ribitylamino-4(3H)-pyrimidinone 5'-phosphate → NH3 + 5-Amino-6--5-phosphoribitylaminouracil  (cytosol)
   Genes: NODE_1_1904085_1903015

5. pyrimidine phosphatase, EC 3.1.3.104
   H2O + 5-Amino-6--5-phosphoribitylaminouracil → Phosphate + 4--1-D-Ribitylamino-5-aminouracil  (cytosol)

Subsystem: toxoflavin biosynthesis